Tyrosine, Tryptophan, and Phenylalanine Metabolism in Anaerovorax odorimutans DSM 5092
Subsystem of EMBL GEMs Anaerovorax odorimutans DSM 5092, a genome-scale metabolic model of Anaerovorax odorimutans DSM 5092. It holds 22 reactions and 22 genes.
The model file names no subsystems; reactions are grouped by the subsystem or pathway that their identifiers have in BiGG, VMH, KEGG or MetaCyc, so a group may be only a fragment of its pathway.

1. 3-deoxy-D-arabino-heptulosonate 7-phosphate synthetase (DDPA), EC 2.5.1.54
   D-Erythrose 4-phosphate + H2O + Phosphoenolpyruvate => 2-Dehydro-3-deoxy-D-arabino-heptonate 7-phosphate + Phosphate  (cytosol)
   Genes: WP_027400238.1

2. 3-dehydroquinate synthase (DHQS), EC 4.2.3.4
   2-Dehydro-3-deoxy-D-arabino-heptonate 7-phosphate => 3-Dehydroquinate + Phosphate  (cytosol)
   Genes: WP_027399465.1 or WP_051280119.1

3. 3-dehydroquinate dehydratase, irreversible (DHQTi), EC 4.2.1.10
   3-Dehydroquinate => 3-Dehydroshikimate + H2O  (cytosol)
   Genes: WP_027399634.1

4. Shikimate dehydrogenase (SHK3Dr), EC 1.1.1.282
   3-Dehydroshikimate + H+ + NADPH <=> NADP+ + Shikimate  (cytosol)
   Genes: WP_051280075.1

5. Shikimate kinase (SHKK), EC 2.7.1.71
   ATP + Shikimate => ADP + H+ + Shikimate 5-phosphate  (cytosol)
   Genes: WP_027399310.1 or WP_027399465.1

6. 3-phosphoshikimate 1-carboxyvinyltransferase (PSCVT), EC 2.5.1.19
   Phosphoenolpyruvate + Shikimate 5-phosphate <=> 5-O-(1-Carboxyvinyl)-3-phosphoshikimate + Phosphate  (cytosol)
   Genes: WP_027398318.1

7. Chorismate synthase (CHORS), EC 4.2.3.5
   5-O-(1-Carboxyvinyl)-3-phosphoshikimate => Chorismate + Phosphate  (cytosol)
   Genes: WP_027398316.1

8. Anthranilate synthase (ANS), EC 4.1.3.27
   Chorismate + L-Glutamine => Anthranilate + L-Glutamate + H+ + Pyruvate  (cytosol)
   Genes: WP_027398534.1 and WP_027398535.1

9. Anthranilate phosphoribosyltransferase (ANPRT), EC 2.4.2.18
   Anthranilate + 5-Phospho-alpha-D-ribose 1-diphosphate => Diphosphate + N-(5-Phospho-D-ribosyl)anthranilate  (cytosol)
   Genes: WP_027398536.1

10. Phosphoribosylanthranilate isomerase (irreversible) (PRAIi), EC 5.3.1.24
   N-(5-Phospho-D-ribosyl)anthranilate => 1-(2-Carboxyphenylamino)-1-deoxy-D-ribulose 5-phosphate  (cytosol)
   Genes: WP_027398538.1

11. Indole-3-glycerol-phosphate synthase (IGPS), EC 4.1.1.48
   1-(2-Carboxyphenylamino)-1-deoxy-D-ribulose 5-phosphate + H+ => C'-(3-Indolyl)-glycerol 3-phosphate + CO2 + H2O  (cytosol)
   Genes: WP_027398537.1

12. Tryptophan synthase (indoleglycerol phosphate) (TRPS1), EC 4.2.1.20
   C'-(3-Indolyl)-glycerol 3-phosphate + L-Serine => Glyceraldehyde 3-phosphate + H2O + L-Tryptophan  (cytosol)
   Genes: (WP_027398539.1 and WP_027398540.1) or (WP_027398540.1 and WP_027400480.1)

13. Tryptophan synthase (indoleglycerol phosphate) (TRPS3), EC 4.2.1.20
   C'-(3-Indolyl)-glycerol 3-phosphate => Glyceraldehyde 3-phosphate + Indole  (cytosol)
   Genes: WP_027398540.1

14. Tryptophan synthase (indole) (TRPS2), EC 4.2.1.20
   Indole + L-Serine => H2O + L-Tryptophan  (cytosol)
   Genes: WP_027398539.1 or WP_027400480.1

15. Phenylalanine transaminase (PHETA1), EC 2.6.1.9
   2-Oxoglutarate + L-Phenylalanine <=> L-Glutamate + Phenylpyruvate  (cytosol)
   Genes: WP_027400223.1 or WP_027400353.1

16. Tyrosine transaminase (TYRTA), EC 2.6.1.1, 2.6.1.5, 2.6.1.57
   2-Oxoglutarate + L-Tyrosine <=> 3-(4-Hydroxyphenyl)pyruvate + L-Glutamate  (cytosol)
   Genes: WP_027400223.1 or WP_027400353.1

17. Indolepyruvate ferredoxin oxidoreductase (hydroxyphenylpyvurate) (IOR3b)
   3-(4-Hydroxyphenyl)pyruvate + CoA + Ferredoxin (oxidized form 4:2) <=> CO2 + H+ + 4 Hydroxyphenylacetyl CoA C29H42N7O18P3S + Ferredoxin (reduced form 4:2)  (cytosol)
   Genes: WP_027398708.1 and WP_027398709.1

18. Indolepyruvate ferredoxin oxidoreductase (phenylpyvurate) (IOR2b)
   CoA + Phenylpyruvate + Ferredoxin (oxidized form 4:2) <=> CO2 + H+ + Phenylacetyl-CoA + Ferredoxin (reduced form 4:2)  (cytosol)
   Genes: WP_027398708.1 and WP_027398709.1

19. Indolepyruvate ferredoxin oxidoreductase (IORb)
   CoA + Indolepyruvate + Ferredoxin (oxidized form 4:2) <=> CO2 + H+ + Ferredoxin (reduced form 4:2) + S-2-(indol-3-yl)acetyl-CoA  (cytosol)
   Genes: WP_027398708.1 and WP_027398709.1

20. Chorismate mutase (CHORM), EC 5.4.99.5
   Chorismate => Prephenate  (cytosol)
   Genes: WP_027398317.1 or WP_027400238.1

21. Prephenate dehydrogenase (PPND), EC 1.3.1.12
   NAD+ + Prephenate => 3-(4-Hydroxyphenyl)pyruvate + CO2 + NADH  (cytosol)
   Genes: WP_027400239.1

22. Prephenate dehydratase (PPNDH), EC 4.2.1.91
   H+ + Prephenate => CO2 + H2O + Phenylpyruvate  (cytosol)
   Genes: WP_027398317.1

Genes: WP_027398536.1, WP_027398534.1, WP_027398535.1, WP_027398317.1, WP_027400238.1, WP_027398316.1, WP_027399465.1, WP_051280119.1, WP_027399634.1, WP_027398537.1, WP_027398708.1, WP_027398709.1, WP_027400223.1, WP_027400353.1, WP_027400239.1, WP_027398538.1, WP_027398318.1, WP_051280075.1, WP_027399310.1, WP_027398539.1, WP_027398540.1, WP_027400480.1